One subsystem of AGORA2 Staphylococcus aureus subsp aureus CIG1242, a genome-scale metabolic model of Staphylococcus aureus subsp aureus CIG1242, version 2.01: 10 reactions and 10 genes.

- L-Glutamate 1-semialdehyde ⇌ 5-Amino-4-oxopentanoate in the cytosol. glutamate-1-semialdehyde aminotransferase (EC 5.4.3.8), encoded by DH55_RS13030 or DH55_RS14560. MetaNetX MNXR2422.
- 2 5-Amino-4-oxopentanoate → 2 Water + proton + Porphobilinogen in the cytosol. Porphobilinogen Synthase (EC 4.2.1.24), encoded by DH55_RS13035. Rhea 24067; KEGG R00036; MetaNetX MNXR103095.
- Water + 4 Porphobilinogen → Hydroxymethylbilane + 4 Ammonium in the cytosol. Hydroxymethylbilane Synthase (EC 2.5.1.61, 4.3.1.8), encoded by DH55_RS13045. Rhea 13188; KEGG R00084; MetaNetX MNXR100658.
- Hydroxymethylbilane → Water + Uroporphyrinogen III in the cytosol. Uroporphyrinogen-Iii Synthase (EC 4.2.1.75), encoded by DH55_RS13040. KEGG R03165; MetaNetX MNXR105139.
- 4 proton + Uroporphyrinogen III → 4 Carbon dioxide + Coproporphyrinogen III in the cytosol. Uroporphyrinogen Decarboxylase (Uroporphyrinogen Iii) (EC 4.1.1.37), encoded by DH55_RS13975. KEGG R03197; MetaNetX MNXR105140.
- Coproporphyrinogen III + 2 proton + O2 → 2 Carbon dioxide + 2 Water + Protoporphyrinogen IX in the cytosol. Coproporphyrinogen Oxidase (O2 Required) (EC 1.3.3.3), encoded by DH55_RS12560. Rhea 18260; KEGG R03220; MetaNetX MNXR96880.
- 3 O2 + 2 Protoporphyrinogen IX → 6 Water + 2 Protoporphyrin in the cytosol. protoporphyrin hydrolase (EC 1.3.3.4), encoded by DH55_RS13965. MetaNetX MNXR69777.
- Fe2+ + Protoporphyrin → 2 proton + Protoheme in the cytosol. Ferrochelatase, Cytosol, encoded by DH55_RS13970. MetaNetX MNXR70157.
- Farnesyl diphosphate + Water + Protoheme → Heme O + Diphosphate in the cytosol. Heme O synthase (EC 2.5.1.-), encoded by DH55_RS09650. MetaNetX MNXR83103.
- UroporphyrinogenI + 4 proton → 4 Carbon dioxide + Coproporphyrinogen I in the cytosol. uroporphyrinogen decarboxylase (uroporphyrinogen I) (EC 4.1.1.37), encoded by DH55_RS13975. MetaNetX MNXR5289.

Subsystem: Heme synthesis